One subsystem of Lactobacillus plantarum strain CAUH2 (Tjmoutinho/Lactobacillus), a genome-scale metabolic model of Lactiplantibacillus plantarum: 15 reactions and 20 genes.
The model file names no subsystems; reactions are grouped by the subsystem or pathway that their identifiers have in BiGG, VMH, KEGG or MetaCyc, so a group may be only a fragment of its pathway.

- NAD + beta-D-Glucose ⇌ NADH + H+ + Gluconolactone in the cytosol. beta-D-Glucose:NAD+ 1-oxoreductase (EC 1.1.1.118, 1.1.1.47), encoded by 1590_._195_._peg_._2477 or 1590_._195_._peg_._2477.
- NADP + beta-D-Glucose ⇌ NADPH + H+ + Gluconolactone in the cytosol. beta-D-Glucose:NADP+ 1-oxoreductase (EC 1.1.1.119, 1.1.1.47), encoded by 1590_._195_._peg_._2477 or 1590_._195_._peg_._2477.
- ATP + D-Ribose ⇌ ADP + H+ + ribose-5-phosphate in the cytosol. ATP:D-ribose 5-phosphotransferase (EC 2.7.1.15), encoded by 1590_._195_._peg_._1948 or 1590_._195_._peg_._3141.
- ATP + ribose-5-phosphate ⇌ AMP + H+ + PRPP in the cytosol. ATP:D-ribose-5-phosphate diphosphotransferase (EC 2.7.6.1), encoded by 1590_._195_._peg_._1866 or 1590_._195_._peg_._418.
- Glyceraldehyde3-phosphate + Sedoheptulose7-phosphate ⇌ ribose-5-phosphate + D-Xylulose5-phosphate in the cytosol. Sedoheptulose-7-phosphate:D-glyceraldehyde-3-phosphate glycolaldehyde transferase (EC 2.2.1.1), encoded by 1590_._195_._peg_._3022 or 1590_._195_._peg_._971.
- Ribose 1-phosphate ⇌ ribose-5-phosphate in the cytosol. D-Ribose 1,5-phosphomutase (EC 5.4.2.2, 5.4.2.7), encoded by 1590_._195_._peg_._27 or 1590_._195_._peg_._55.
- D-Ribulose5-phosphate ⇌ D-Xylulose5-phosphate in the cytosol. D-Ribulose-5-phosphate 3-epimerase (EC 5.1.3.1), encoded by 1590_._195_._peg_._1410.
- Phosphate + D-Xylulose5-phosphate → H2O + Glyceraldehyde3-phosphate + Acetylphosphate in the cytosol. D-Xylulose 5-phosphate D-glyceraldehyde-3-phosphate-lyase (adding phosphate; acetyl-phosphate-forming) (EC 4.1.2.22, 4.1.2.9), encoded by 1590_._195_._peg_._2287 or 1590_._195_._peg_._3034.
- Glyceraldehyde3-phosphate + Sedoheptulose7-phosphate ⇌ D-fructose-6-phosphate + D-Erythrose4-phosphate in the cytosol. sedoheptulose-7-phosphate:D-glyceraldehyde-3-phosphate glyceronetransferase (EC 2.2.1.2), encoded by 1590_._195_._peg_._2243 or 1590_._195_._peg_._3023.
- ATP + 2-keto-3-deoxygluconate ⇌ ADP + H+ + 2-Keto-3-deoxy-6-phosphogluconate in the cytosol. ATP:2-dehydro-3-deoxy-D-gluconate 6-phosphotransferase (EC 2.7.1.178, 2.7.1.45), encoded by 1590_._195_._peg_._96.
- ADP + H+ + deoxyribose-5-phosphate ⇌ ATP + Thyminose in the cytosol. Deoxyribokinase (EC 2.7.1.15), encoded by 1590_._195_._peg_._1948 or 1590_._195_._peg_._3141.
- ATP + GLCN ⇌ ADP + H+ + 6-Phospho-D-gluconate in the cytosol. ATP:D-Gluconate 6-phosphotransferase (EC 2.7.1.12), encoded by 1590_._195_._peg_._1125 or 1590_._195_._peg_._1125.
- NADP + 6-Phospho-D-gluconate → NADPH + CO2 + D-Ribulose5-phosphate in the cytosol. 6-Phospho-D-gluconate:NADP+ 2-oxidoreductase (decarboxylating) (EC 1.1.1.351, 1.1.1.44), encoded by 1590_._195_._peg_._1126 or 1590_._195_._peg_._1338.
- NADP + beta-D-Glucose 6-phosphate ⇌ NADPH + H+ + 6-phospho-D-glucono-1-5-lactone in the cytosol. beta-D-Glucose-6-phosphate:NADP+ 1-oxoreductase (EC 1.1.1.49), encoded by 1590_._195_._peg_._2306.
- H2O + 6-phospho-D-glucono-1-5-lactone → H+ + 6-Phospho-D-gluconate in the cytosol. 6-Phospho-D-glucono-1,5-lactone lactonohydrolase (EC 3.1.1.31), encoded by 1590_._195_._peg_._1916.

Genes: 1590_._195_._peg_._2477, 1590_._195_._peg_._1948, 1590_._195_._peg_._3141, 1590_._195_._peg_._96, 1590_._195_._peg_._1410, 1590_._195_._peg_._1916, 1590_._195_._peg_._2243, 1590_._195_._peg_._3023, 1590_._195_._peg_._1866, 1590_._195_._peg_._418, 1590_._195_._peg_._1126, 1590_._195_._peg_._1338, 1590_._195_._peg_._2287, 1590_._195_._peg_._3034, 1590_._195_._peg_._3022, 1590_._195_._peg_._971, 1590_._195_._peg_._1125, 1590_._195_._peg_._2306, 1590_._195_._peg_._27, 1590_._195_._peg_._55

Subsystem: Pentose phosphate pathway